Riboflavin metabolism in Prevotella oralis ATCC 33269
Subsystem of EMBL GEMs Prevotella oralis ATCC 33269, a genome-scale metabolic model of Prevotella oralis ATCC 33269. It holds 3 reactions and 3 genes.
The model file names no subsystems; reactions are grouped by the subsystem or pathway that their identifiers have in BiGG, VMH, KEGG or MetaCyc, so a group may be only a fragment of its pathway.

- FMN + H2O => Phosphate + Riboflavin in the cytosol. ACP1 FMN (EC 3.1.3.2), encoded by surE.
- GTP + 3 H2O => Formate + 2 H+ + Diphosphate + 2 5 Diamino 6 hydroxy 4 5 phosphoribosylamino pyrimidine in the cytosol. GTP cyclohydrolase II, encoded by HMPREF0663_RS06865.
- H+ + H2O + 2 5 Diamino 6 hydroxy 4 5 phosphoribosylamino pyrimidine => 5-Amino-6-(5'-phosphoribosylamino)uracil + Ammonium in the cytosol. Diaminohydroxyphosphoribosylaminopyrimidine deaminase, encoded by ribD.